One subsystem of Aliivibrio_sp_A17_bc61_testmultiplegenomes (TheMEMOLab/SalmonMicrobialGenomeAtlas_SMGA), a genome-scale metabolic model of an organism or community that the file does not name: 10 reactions and 14 genes.

1. 3,4-Dihydroxy-2-butanone-4-phosphate synthase, EC 4.1.99.12
   D-ribulose 5-phosphate(2-) => 3,4-dihydroxy-2-butanone 4-phosphate + Formate + H+  (cytosol)
   Genes: Aliivibrio_sp._A17_bc61__testmultiplegenomes.RAST.CDS.346 or Aliivibrio_sp._A17_bc61__testmultiplegenomes.RAST.CDS.347

2. riboflavin synthase, EC 2.5.1.78, 2.5.1.9
   4-(1-D-Ribitylamino)-5-aminouracil + 3,4-dihydroxy-2-butanone 4-phosphate => 6,7-Dimethyl-8-(1-D-ribityl)lumazine + 2 H2O + phosphate  (cytosol)
   Genes: Aliivibrio_sp._A17_bc61__testmultiplegenomes.RAST.CDS.348

3. riboflavin synthase, EC 2.5.1.9
   2 6,7-Dimethyl-8-(1-D-ribityl)lumazine => 4-(1-D-Ribitylamino)-5-aminouracil + Riboflavin  (cytosol)
   Genes: Aliivibrio_sp._A17_bc61__testmultiplegenomes.RAST.CDS.345 or Aliivibrio_sp._A17_bc61__testmultiplegenomes.RAST.CDS.1140

4. Riboflavin Kinase, EC 2.7.1.26
   ATP + Riboflavin => ADP + FMN + H+  (cytosol)
   Genes: Aliivibrio_sp._A17_bc61__testmultiplegenomes.RAST.CDS.91

5. FMN Adenylyltransferase, EC 2.7.7.2
   ATP + FMN + H+ => FAD + Diphosphate  (cytosol)
   Genes: Aliivibrio_sp._A17_bc61__testmultiplegenomes.RAST.CDS.91

6. GTP cyclohydrolase II
   GTP + 3 H2O => 2,5-Diamino-6-hydroxy-4-(5-phosphoribosylamino)-pyrimidine + Formate + 2 H+ + Diphosphate  (cytosol)
   Genes: Aliivibrio_sp._A17_bc61__testmultiplegenomes.RAST.CDS.878 or Aliivibrio_sp._A17_bc61__testmultiplegenomes.RAST.CDS.346 or Aliivibrio_sp._A17_bc61__testmultiplegenomes.RAST.CDS.347

7. diaminohydroxyphosphoribosylaminopyrimidine deaminase
   2,5-Diamino-6-hydroxy-4-(5-phosphoribosylamino)-pyrimidine + H2O + H+ => 5-Amino-6-(5-phosphoribosylamino)uracil + Ammonium  (cytosol)
   Genes: Aliivibrio_sp._A17_bc61__testmultiplegenomes.RAST.CDS.344

8. 5-amino-6-(5-phosphoribosylamino)uracil reductase, EC 1.1.1.193
   5-Amino-6-(5-phosphoribosylamino)uracil + H+ + NADPH => 5-Amino-6-(5-phosphoribitylamino)uracil + NADP+  (cytosol)
   Genes: Aliivibrio_sp._A17_bc61__testmultiplegenomes.RAST.CDS.344

9. GTP diphosphokinase, EC 2.7.6.5
   ATP + GTP => AMP + Guanosine 3-diphosphate 5-triphosphate + H+  (cytosol)
   Genes: (Aliivibrio_sp._A17_bc61__testmultiplegenomes.RAST.CDS.1829 or Aliivibrio_sp._A17_bc61__testmultiplegenomes.RAST.CDS.1828) or Aliivibrio_sp._A17_bc61__testmultiplegenomes.RAST.CDS.2427

10. 5-Nucleotidase (dTMP), EC 3.1.3.35, 3.1.3.5, 3.1.3.89
   H2O + NMN => phosphate + N-Ribosylnicotinamide  (cytosol)
   Genes: (Aliivibrio_sp._A17_bc61__testmultiplegenomes.RAST.CDS.3342 or Aliivibrio_sp._A17_bc61__testmultiplegenomes.RAST.CDS.430) or Aliivibrio_sp._A17_bc61__testmultiplegenomes.RAST.CDS.1819

Subsystem: Vitamin B2 metabolism